Phycisphaera-mikurensis (paromita98/RECONSTRUCTION-OF-GENOME-SCALE-METABOLIC-MODEL): 4-chlorocatechol degradation
Organism: Phycisphaera mikurensis
3 reactions and 1 gene.

1. 3-oxoadipate:NAD+ oxidoreductase, EC 1.3.1.32
   H+ + NADH + Maleylacetate -> NAD + 3-Oxoadipate  (cytosol)
   Genes: NC_017080_1_3040676_3042100

2. 3-oxoadipate:NADP+ oxidoreductase, EC 1.3.1.32
   H+ + NADPH + Maleylacetate -> NADP + 3-Oxoadipate  (cytosol)
   Genes: NC_017080_1_3040676_3042100

3. maleylacetate reductase, EC 1.3.1.32
   H+ + NADH + 5-Methylmaleylacetate -> NAD + 2-Methyl-3-oxoadipate  (cytosol)
   Genes: NC_017080_1_3040676_3042100